Bacteroides_fragilis (ChildrenGutMicrobialGEMs): Nicotinate and nicotinamide metabolism
Organism: Bacteroides fragilis
12 reactions.

- L-Aspartate + O2 → H+ + Iminoaspartate + H2O2 in the cyrosol. L-aspartate oxidase (EC 1.4.3.16), no gene assigned.
- Iminoaspartate + Glycerone-phosphate → H+ + 2 H2O + Phosphate + Quinolinate in the cyrosol. quinolinate synthase (EC 2.5.1.72), no gene assigned.
- 2 H+ + Quinolinate + PRPP → PPi + CO2 + Nicotinate ribonucleotide in the cyrosol. Nicotinate-nucleotide:pyrophosphate phosphoribosyltransferase (EC 2.4.2.19), no gene assigned.
- ATP + Nicotinate ribonucleotide ⇌ PPi + Deamido-NAD in the cyrosol. ATP:nicotinamide-nucleotide adenylyltransferase (EC 2.7.7.1), no gene assigned.
- ATP + NH3 + Deamido-NAD → PPi + NAD + AMP in the cyrosol. Deamino-NAD+:ammonia ligase (AMP-forming) (EC 6.3.1.5), no gene assigned.
- ATP + H2O + L-Glutamine + Deamido-NAD → PPi + NAD + L-Glutamate + AMP in the cyrosol. Deamido-NAD+:L-glutamine amido-ligase (AMP-forming) (EC 6.3.5.1), no gene assigned.
- H2O + Nicotinate ribonucleotide ⇌ H+ + Phosphate + Nicotinate D-ribonucleoside in the cyrosol. Nicotinate D-ribonucleotide phosphohydrolase (EC 3.1.3.5), no gene assigned.
- Phosphate + Nicotinate D-ribonucleoside ⇌ Niacin + Ribose 1-phosphate in the cyrosol. Nicotinate D-ribonucleoside:orthophosphate ribosyltransferase (EC 2.4.2.1), no gene assigned.
- PPi + Nicotinate ribonucleotide ⇌ H+ + Niacin + PRPP in the cyrosol. Nicotinate D-ribonucleotide:pyrophosphate phosphoribosyltransferase (EC 2.4.2.11), no gene assigned.
- Phosphate + N-Ribosylnicotinamide ⇌ Ribose 1-phosphate + Nicotinamide in the cyrosol. N-Ribosylnicotinamide:orthophosphate ribosyltransferase (EC 2.4.2.1), no gene assigned.
- H2O + Nicotinamide ribonucleotide → H+ + Phosphate + N-Ribosylnicotinamide in the cyrosol. Nicotinamide ribonucleotide phosphohydrolase (EC 3.1.3.5), no gene assigned.
- ATP + NAD ⇌ ADP + NADP in the cyrosol. ATP:NAD+ 2'-phosphotransferase (EC 2.7.1.23), no gene assigned.